One subsystem of Lactobacillus plantarum strain FBR6 (Tjmoutinho/Lactobacillus), a genome-scale metabolic model of Lactiplantibacillus plantarum: 3 reactions and 1 gene.
The model file names no subsystems; reactions are grouped by the subsystem or pathway that their identifiers have in BiGG, VMH, KEGG or MetaCyc, so a group may be only a fragment of its pathway.

1. L-Isoleucine:2-oxoglutarate aminotransferase, EC 2.6.1.42
   2-Oxoglutarate + L-Isoleucine <-> L-Glutamate + 3MOP  (cytosol)
   Genes: 1590_._198_._peg_._1361

2. L-Valine:2-oxoglutarate aminotransferase, EC 2.6.1.42, 2.6.1.6
   2-Oxoglutarate + L-Valine <-> L-Glutamate + 3-Methyl-2-oxobutanoate  (cytosol)
   Genes: 1590_._198_._peg_._1361

3. L-Leucine:2-oxoglutarate aminotransferase, EC 2.6.1.42, 2.6.1.6, 2.6.1.67
   2-Oxoglutarate + L-Leucine <-> L-Glutamate + 4MOP  (cytosol)
   Genes: 1590_._198_._peg_._1361

Subsystem: Valine, leucine and isoleucine degradation